Pseudomonas_aeruginosa_X9820_SEED_model (liaochen1988/Source_code_for_Pseudomonas_Metabolomics_Paper): Glycerophospholipid metabolism
Organism: Pseudomonas aeruginosa
9 reactions and 13 genes.
The model file names no subsystems; reactions are grouped by the subsystem or pathway that their identifiers have in BiGG, VMH, KEGG or MetaCyc, so a group may be only a fragment of its pathway.

1. Serine-phosphoethanolamine ethanolaminephosphohydrolase, EC 3.1.4.13
   H2O + Serine phosphoethanolamine <=> L-Serine + H+ + Phosphoethanolamine  (cytosol_0)
   Genes: fig|287.6627.peg.5379

2. CTP:ethanolamine-phosphate cytidylyltransferase, EC 2.7.7.14
   CTP + Phosphoethanolamine <=> PPi + CDPethanolamine  (cytosol_0)
   Genes: fig|287.6627.peg.5327 or fig|287.6627.peg.968

3. sn-Glycero-3-phosphocholine glycerophosphohydrolase, EC 3.1.4.2, 3.1.4.46
   H2O + Glycerophosphocholine => H+ + Glycerol-3-phosphate + Choline  (cytosol_0)
   Genes: fig|287.6627.peg.5199 or fig|287.6627.peg.2010

4. sn-Glycerol-3-phosphate:NADP+ 2-oxidoreductase, EC 1.1.1.94
   NADP + Glycerol-3-phosphate <=> NADPH + H+ + Glycerone-phosphate  (cytosol_0)
   Genes: fig|287.6627.peg.3649 or fig|287.6627.peg.3649

5. sn-Glycerol-3-phosphate:NAD+ 2-oxidoreductase, EC 1.1.1.8, 1.1.1.94
   NAD + Glycerol-3-phosphate <=> NADH + H+ + Glycerone-phosphate  (cytosol_0)
   Genes: fig|287.6627.peg.3649 or fig|287.6627.peg.3649

6. sn-Glycerol-3-phosphate:(acceptor) 2-oxidoreductase, EC 1.1.5.3, 1.1.99.5
   FAD + H+ + Glycerol-3-phosphate <=> Glycerone-phosphate + FADH2  (cytosol_0)
   Genes: (fig|287.6627.peg.1973 or fig|287.6627.peg.1404) or fig|287.6627.peg.5405

7. Phosphatidylcholine:sterol O-acyltransferase, EC 2.3.1.43
   Sterol + Lecithin <=> 2-Lysolecithin + Steryl ester  (cytosol_0)
   Genes: fig|287.6627.peg.522

8. sn-Glycero-3-phosphoethanolamine glycerophosphohydrolase, EC 3.1.4.2, 3.1.4.46
   H2O + Glycerophosphoethanolamine => H+ + Glycerol-3-phosphate + Aminoethanol  (cytosol_0)
   Genes: fig|287.6627.peg.2010 or fig|287.6627.peg.5199

9. ethanolamine ammonia lyase acetaldehyde forming, EC 4.3.1.7
   Aminoethanol => NH3 + Acetaldehyde  (cytosol_0)
   Genes: fig|287.6627.peg.948 or fig|287.6627.peg.947 or fig|287.6627.peg.2415

Genes: fig|287.6627.peg.948, fig|287.6627.peg.947, fig|287.6627.peg.2415, fig|287.6627.peg.3649, fig|287.6627.peg.5379, fig|287.6627.peg.5199, fig|287.6627.peg.2010, fig|287.6627.peg.522, fig|287.6627.peg.5327, fig|287.6627.peg.968, fig|287.6627.peg.1973, fig|287.6627.peg.1404, fig|287.6627.peg.5405